Glycerolipid metabolism in Helicobacter cinaedi CCUG 18818 = ATCC BAA-847
Subsystem of 1206745.3 (emmamglass/PATHGENN), a genome-scale metabolic model of Helicobacter cinaedi CCUG 18818 = ATCC BAA-847. It holds 4 reactions and 5 genes.
The model file names no subsystems; reactions are grouped by the subsystem or pathway that their identifiers have in BiGG, VMH, KEGG or MetaCyc, so a group may be only a fragment of its pathway.
Identifiers like fgl:EM308_09580 are KEGG genes, often of other species, which seem to stand in for this genome's matching genes.

1. Phosphatidylglycerol:Membrane-Derived-Oligosaccharide-D-Glucose Glycerophosphotransferase (rxn06850_c), EC 2.7.8.20
   Diglucosyl-diacylglycerol + Phosphatidylglycerol <=> Glycerophosphoglycoglycerolipid + 1,2-Diacyl-sn-glycerol  (cytosol)
   Genes: fgl:EM308_09580 or pom:MED152_04280 or sele:ADJ74_02420

2. ATP:1,2-diacylglycerol 3-phosphotransferase (rxn06139_c), EC 2.7.1.107
   ATP + 1,2-Diacyl-sn-glycerol <=> ADP + H+ + 1,2-diacyl-sn-glycerol 3-phosphate  (cytosol)
   Genes: hcp:HCN_0598

3. Monoacylglycerol Acylhydrolase (rxn15667_c), EC 3.1.1.23, 3.1.1.79
   Glyceride + H2O <=> Carboxylic acid + H+ + Glycerol  (cytosol)
   Genes: rfa:A3L23_01599

4. ATP:glycerol 3-phosphotransferase (rxn00615_c), EC 2.7.1.30
   ATP + Glycerol <=> ADP + H+ + Glycerol-3-phosphate  (cytosol)

Genes: fgl:EM308_09580, pom:MED152_04280, sele:ADJ74_02420, hcp:HCN_0598, rfa:A3L23_01599